Purine and Pyrimidine Biosynthesis in an organism or community that the file does not name
Subsystem of model_1 (rafaefarrukh/BSc_Thesis), a genome-scale metabolic model of an organism or community that the file does not name. It holds 21 reactions and 28 genes.
The model file names no subsystems; reactions are grouped by the subsystem or pathway that their identifiers have in BiGG, VMH, KEGG or MetaCyc, so a group may be only a fragment of its pathway.

reaction | equation | compartment | EC | gene rule | PMID
Aspartate carbamoyltransferase | L-Aspartate + Carbamoyl phosphate => N-Carbamoyl-L-aspartate + H+ + Phosphate | cytosol | 2.1.3.2 | BHNFPM_01027 or BHNFPM_01964 | -
Dihydroorotase | (S)-Dihydroorotate + H2O <=> N-Carbamoyl-L-aspartate + H+ | cytosol | 3.5.2.3 | BHNFPM_01965 or BHNFPM_03961 | -
CTP synthase (glutamine) | ATP + L-Glutamine + H2O + UTP => ADP + CTP + L-Glutamate + 2 H+ + Phosphate | cytosol | 6.3.4.2 | BHNFPM_00662 or BHNFPM_04185 | -
Dihydoorotic acid dehydrogenase  irreversible | (S)-Dihydroorotate + O2 => Hydrogen peroxide + Orotate | cytosol | 1.3.99.11 | BHNFPM_01968 and BHNFPM_01969 | -
Orotate phosphoribosyltransferase | Orotidine 5'-phosphate + Diphosphate <=> Orotate + 5-Phospho-alpha-D-ribose 1-diphosphate | cytosol | 2.4.2.10 | BHNFPM_01971 | -
Glutamine phosphoribosyldiphosphate amidotransferase | L-Glutamine + H2O + 5-Phospho-alpha-D-ribose 1-diphosphate => L-Glutamate + Diphosphate + 5-Phospho-beta-D-ribosylamine | cytosol | 2.4.2.14 | BHNFPM_00427 or BHNFPM_03816 | -
Phosphoribosylglycinamide synthase | ATP + Glycine + 5-Phospho-beta-D-ribosylamine <=> ADP + N1-(5-Phospho-D-ribosyl)glycinamide + H+ + Phosphate | cytosol | 6.3.4.13 | BHNFPM_00431 | -
Phosphoribosylglycinamide formyltransferase | 10-Formyltetrahydrofolate + N1-(5-Phospho-D-ribosyl)glycinamide <=> N2-Formyl-N1-(5-phospho-D-ribosyl)glycinamide + H+ + 5,6,7,8-Tetrahydrofolate | cytosol | 2.1.2.2 | BHNFPM_00429 | -
Phosphoribosylformylglycinamidine synthase | ATP + N2-Formyl-N1-(5-phospho-D-ribosyl)glycinamide + L-Glutamine + H2O => ADP + 2-(Formamido)-N1-(5-phospho-D-ribosyl)acetamidine + L-Glutamate + 2 H+ + Phosphate | cytosol | 6.3.5.3 | BHNFPM_00662 | -
Phosphoribosylaminoimidazolecarboxamide formyltransferase | 10-Formyltetrahydrofolate + 5-Amino-1-(5-Phospho-D-ribosyl)imidazole-4-carboxamide <=> 5-Formamido-1-(5-phospho-D-ribosyl)imidazole-4-carboxamide + 5,6,7,8-Tetrahydrofolate | cytosol | 2.1.2.3 | BHNFPM_00430 | -
IMP cyclohydrolase | H2O + IMP <=> 5-Formamido-1-(5-phospho-D-ribosyl)imidazole-4-carboxamide | cytosol | 2.1.2.3, 3.5.4.10 | BHNFPM_00430 | -
Orotidine-5'-phosphate decarboxylase | H+ + Orotidine 5'-phosphate => CO2 + UMP | cytosol | 4.1.1.23 | BHNFPM_01970 | -
Phosphoribosylaminoimidazolesuccinocarboxamide synthase | 5-amino-1-(5-phospho-D-ribosyl)imidazole-4-carboxylate + L-Aspartate + ATP => (S)-2-[5-Amino-1-(5-phospho-D-ribosyl)imidazole-4-carboxamido]succinate + ADP + H+ + Phosphate | cytosol | 6.3.2.6 | BHNFPM_00423 | -
Adenylosuccinate lyase | (S)-2-[5-Amino-1-(5-phospho-D-ribosyl)imidazole-4-carboxamido]succinate <=> 5-Amino-1-(5-Phospho-D-ribosyl)imidazole-4-carboxamide + Fumarate | cytosol | 4.3.2.2 | BHNFPM_00422 | -
Adenylsuccinate lyase | N6-(1,2-Dicarboxyethyl)-AMP <=> AMP + Fumarate | cytosol | 4.3.2.2 | BHNFPM_00422 | -
YUMP synthetase | Alpha-D-Ribose 5-phosphate + Uracil <=> H2O + Pseudouridine 5 phosphate | cytosol | - | BHNFPM_00189 or (BHNFPM_00657 and BHNFPM_01961) or (BHNFPM_02074 and BHNFPM_02763) | -
Adenylosuccinate synthase | L-Aspartate + GTP + IMP => N6-(1,2-Dicarboxyethyl)-AMP + GDP + 2 H+ + Phosphate | cytosol | 6.3.4.4 | BHNFPM_04445 | -
Guanylate kinase  GMPdATP | DATP + GMP <=> DADP + GDP | cytosol | 2.7.4.8 | BHNFPM_01976 | -
GMP reductase | GMP + 2 H+ + NADPH => IMP + NADP+ + Ammonium | cytosol | 1.7.1.7 | BHNFPM_02299 | -
IMP dehydrogenase | H2O + IMP + NAD+ => H+ + NADH + Xanthosine 5'-phosphate | cytosol | 1.1.1.205 | BHNFPM_00016 or BHNFPM_01844 | -
GMP synthase | ATP + L-Glutamine + H2O + Xanthosine 5'-phosphate => AMP + L-Glutamate + GMP + 2 H+ + Diphosphate | cytosol | 6.3.5.2 | BHNFPM_00411 | -

Genes: BHNFPM_00422, BHNFPM_04445, BHNFPM_00430, BHNFPM_01027, BHNFPM_01964, BHNFPM_00662, BHNFPM_04185, BHNFPM_01968, BHNFPM_01969, BHNFPM_01965, BHNFPM_03961, BHNFPM_00429, BHNFPM_01976, BHNFPM_00427, BHNFPM_03816, BHNFPM_02299, BHNFPM_00411, BHNFPM_00016, BHNFPM_01844, BHNFPM_01970, BHNFPM_01971, BHNFPM_00431, BHNFPM_00423, BHNFPM_00189, BHNFPM_00657, BHNFPM_01961, BHNFPM_02074, BHNFPM_02763